One subsystem of AGORA 1.03 Streptococcus peroris ATCC 700780, a genome-scale metabolic model of Streptococcus peroris ATCC 700780: 7 reactions and 1 gene.

1. Cobinamide adenyltransferase, EC 2.5.1.17
   ATP + Cobinamide + proton ⇌ Adenosyl cobinamide + triphosphate(5-)  (cytosol)
   Genes: unknown gene

2. Adenosyl cobinamide kinase (GTP)
   Adenosyl cobinamide + GTP → Adenosyl cobinamide phosphate + GDP + proton  (cytosol)
   Genes: unknown gene

3. Adenosyl cobinamide phosphate guanyltransferase, EC 2.7.7.62
   Adenosyl cobinamide phosphate + GTP + proton → Adenosine-GDP-cobinamide + Diphosphate  (cytosol)
   Genes: unknown gene

4. Adenosylcobalamin 5-phosphate synthase, EC 2.7.8.26
   Adenosine-GDP-cobinamide + N1-(alpha-D-ribosyl)-5,6-dimethylbenzimidazole → Adenosylcobalamin + GMP + proton  (cytosol)
   Genes: unknown gene

5. precorrin-8X methylmutase, EC 5.4.99.60
   cobalt-precorrin 8 ⇌ Cobyrinate  (cytosol)
   Genes: g.3605.peg.558

6. precorrin-8X methylmutase, EC 5.4.99.61
   proton + Precorrin 8 → Hydrogenobyrinate  (cytosol)
   Genes: g.3605.peg.558

7. alpha-ribazole 5-phosphate phosphatase, EC 3.1.3.73
   N1-(5-Phospho-alpha-D-ribosyl)-5,6-dimethylbenzimidazole + Water → hydrogenphosphate + N1-(alpha-D-ribosyl)-5,6-dimethylbenzimidazole  (cytosol)
   Genes: unknown gene

Subsystem: Vitamin B12 metabolism